# Starch and sucrose metabolism - Sinorhizobium fredii USDA 257
KEGG pathway sfd00500
Organism: Sinorhizobium fredii USDA 257 (Prokaryotes > Bacteria > Alphaproteobacteria > Sinorhizobium)
Genes are placed on KEGG's reference pathway by orthology. The organism may not use every step.
Class: Metabolism > Carbohydrate metabolism

[Trehalose biosynthesis, D-glucose-1P => trehalose (module M00565, complete in this genome)]
(1) D-Glucose 1-phosphate => ADP-glucose. ATP + D-Glucose 1-phosphate <=> Diphosphate + ADP-glucose (R00948, EC 2.7.7.27). Catalysed by glucose-1-phosphate adenylyltransferase: glgC (USDA257_c53130).
(2) ADP-glucose => Amylose. ADP-glucose + Amylose <=> ADP + Amylose (R02421, EC 2.4.1.21). Catalysed by starch synthase: glgA1 (USDA257_c30330), glgA2 (USDA257_c53140).
(3) Amylose <=> Starch (R02110, EC 2.4.1.18). Catalysed by 1,4-alpha-glucan branching enzyme: glgB (USDA257_c53120).
(4) Starch => Maltodextrin. Starch + n H2O <=> (n+1) Maltodextrin (R11261, EC 3.2.1.68). Catalysed by isoamylase: glgX1 (USDA257_c30470).
(5) Maltodextrin <=> 1-alpha-D-[(1->4)-alpha-D-Glucosyl](n-1)-alpha-D-glucopyranoside (R01824, EC 5.4.99.15). Catalysed by (1->4)-alpha-D-glucan 1-alpha-D-glucosylmutase: treY (USDA257_c12840).
(6) 1-alpha-D-[(1->4)-alpha-D-Glucosyl](n-1)-alpha-D-glucopyranoside => alpha,alpha-Trehalose. 1-alpha-D-[(1->4)-alpha-D-Glucosyl](n-1)-alpha-D-glucopyranoside + H2O <=> alpha,alpha-Trehalose + Maltodextrin (R11256, EC 3.2.1.141). Catalysed by maltooligosyltrehalose trehalohydrolase: treZ (USDA257_c30460).

[Glycogen degradation, glycogen => glucose-6P (module M00855, partly present)]
(1) Starch => D-Glucose 1-phosphate. Starch + Orthophosphate <=> Amylose + D-Glucose 1-phosphate (R02111, EC 2.4.1.1). Catalysed by glycogen phosphorylase: glgP (USDA257_c53110); glycogen debranching enzyme: glgX2 (USDA257_c53160).
(2) D-Glucose 1-phosphate <=> D-Glucose 6-phosphate (R08639, EC 5.4.2.2). Catalysed by phosphoglucomutase: pgm (USDA257_c53150); phosphomannomutase / phosphoglucomutase: algC (USDA257_c11080).

[Further reactions]
- D-Glucose 1-phosphate => UDP-glucose. UTP + D-Glucose 1-phosphate <=> Diphosphate + UDP-glucose (R00289, EC 2.7.7.9). Catalysed by UTP--glucose-1-phosphate uridylyltransferase: exoN1 (USDA257_c13900), exoN2 (USDA257_c52780).
- D-Glucose 1-phosphate => CDP-glucose. CTP + D-Glucose 1-phosphate <=> Diphosphate + CDP-glucose (R00956, EC 2.7.7.33). Catalysed by glucose-1-phosphate cytidylyltransferase: rfbF (USDA257_c48640).
- D-Glucose => D-Glucose 6-phosphate. ATP + D-Glucose <=> ADP + D-Glucose 6-phosphate (R00299, EC 2.7.1.2). Catalysed by glucokinase: glk (USDA257_c59860).
- D-Glucose 6-phosphate <=> D-Fructose 6-phosphate (R00771, EC 5.3.1.9). Catalysed by glucose-6-phosphate isomerase: pgi (USDA257_c01120).
- UDP-glucose + D-Glucose 6-phosphate => alpha,alpha'-Trehalose 6-phosphate. UDP-glucose + alpha-D-Glucose 6-phosphate <=> UDP + alpha,alpha'-Trehalose 6-phosphate (R02737, EC 2.4.1.15). Catalysed by trehalose 6-phosphate synthase: USDA257_c38170.
- alpha,alpha'-Trehalose 6-phosphate => alpha,alpha-Trehalose. alpha,alpha'-Trehalose 6-phosphate + H2O <=> alpha,alpha-Trehalose + Orthophosphate (R02778, EC 3.1.3.12). Catalysed by trehalose 6-phosphate phosphatase: otsB (USDA257_c38180).
- Cellobiose => D-Glucose. Cellobiose + H2O <=> 2 D-Glucose (R00306, EC 3.2.1.21). Catalysed by beta-glucosidase: abg (USDA257_c53620).
- Cellodextrin => Cellobiose + D-Glucose. Cellodextrin + (n-2) H2O <=> (n-2) D-Glucose + Cellobiose (R02887, EC 3.2.1.21). Catalysed by beta-glucosidase: abg.
- Maltose => D-Glucose. Maltose + H2O <=> 2 D-Glucose (R00028, EC 3.2.1.20). Catalysed by alpha-glucosidase: aglA1 (USDA257_c03470), aglA2 (USDA257_c47360).
- Sucrose => D-Glucose + D-Fructose. Sucrose + H2O <=> D-Fructose + D-Glucose (R00801, EC 3.2.1.20, 3.2.1.26). Catalysed by alpha-glucosidase: aglA1, aglA2; beta-fructofuranosidase: cscA (USDA257_c30600).
- D-Fructose => D-Fructose 6-phosphate. ATP + D-Fructose <=> ADP + D-Fructose 6-phosphate (R00760, EC 2.7.1.4). Catalysed by fructokinase: frk (USDA257_c01110), mak (USDA257_c54660).
- Sucrose 6-phosphate => D-Fructose + D-Glucose 6-phosphate. Sucrose 6-phosphate + H2O <=> D-Fructose + D-Glucose 6-phosphate (R03921, EC 3.2.1.26). Catalysed by beta-fructofuranosidase: cscA.
- UDP-glucose => Cellulose. UDP-glucose + Cellulose <=> UDP + Cellulose (R02889, EC 2.4.1.12). Catalysed by cellulose synthase (UDP-forming): bcsA (USDA257_c11940).
- beta-D-Glucoside => D-Glucose. beta-D-Glucoside + H2O <=> D-Glucose + ROH (R03527, EC 3.2.1.21). Catalysed by beta-glucosidase: abg.

[Modules complete in this genome]
- Trehalose biosynthesis, D-glucose-1P => trehalose (M00565)
- Glycogen biosynthesis, glucose-1P => glycogen/starch (M00854)
